One subsystem of AGORA2 Escherichia coli NC101, a genome-scale metabolic model of Escherichia coli NC101, version 2.01: 4 reactions and 2 genes.

reaction | equation | compartment | EC | gene rule | PMID
Coniferyl aldehyde:NADP oxidoreductase | Coniferaldehyde + H2O + NADP+ <-> Ferulate + 2 H+ + NADPH | cytosol | - | WP_001313766.1 or ECNC101_RS14140 | -
Coniferyl aldehyde:NAD oxidoreductase | Coniferaldehyde + H2O + NAD+ <-> Ferulate + 2 H+ + NADH | cytosol | - | ECNC101_RS14140 or WP_001313766.1 | -
sinapoyl aldehyde:NADP oxidoreductase | H2O + NADP+ + Sinapaldehyde <-> 2 H+ + NADPH + Sinapate | cytosol | - | WP_001313766.1 or ECNC101_RS14140 | -
sinapoyl aldehyde:NAD oxidoreductase | H2O + NAD+ + Sinapaldehyde <-> 2 H+ + NADH + Sinapate | cytosol | - | WP_001313766.1 or ECNC101_RS14140 | -

Subsystem: Phenylpropanoid biosynthesis